One subsystem of EMBL GEMs Robinsoniella peoriensis WT, a genome-scale metabolic model of Robinsoniella peoriensis WT: 9 reactions and 15 genes.
The model file names no subsystems; reactions are grouped by the subsystem or pathway that their identifiers have in BiGG, VMH, KEGG or MetaCyc, so a group may be only a fragment of its pathway.

1. Glycerate kinase, EC 2.7.1.31
   ATP + (R)-Glycerate => D-Glycerate 2-phosphate + ADP + H+  (cytosol)
   Genes: WP_044297526.1

2. Phosphoglycerate dehydrogenase, EC 1.1.1.95
   3-Phospho-D-glycerate + NAD+ => 3-Phosphohydroxypyruvate + H+ + NADH  (cytosol)
   Genes: WP_027294777.1 or WP_044294760.1 or WP_052431079.1

3. Phosphoserine transaminase, EC 2.6.1.52
   3-Phosphohydroxypyruvate + L-Glutamate => 2-Oxoglutarate + O-Phospho-L-serine  (cytosol)
   Genes: WP_027294778.1 or WP_044293023.1

4. Phosphoserine phosphatase (L-serine), EC 3.1.3.3
   H2O + O-Phospho-L-serine => Phosphate + L-Serine  (cytosol)
   Genes: WP_027294157.1

5. Glycine hydroxymethyltransferase, reversible, EC 2.1.2.1
   L-Serine + 5,6,7,8-Tetrahydrofolate <=> Glycine + H2O + 5,10-Methylenetetrahydrofolate  (cytosol)
   Genes: WP_027293598.1

6. Glycine C-acetyltransferase, EC 2.3.1.37
   Acetyl-CoA + Glycine <=> L-2-Amino-3-oxobutanoate + CoA  (cytosol)
   Genes: WP_044297485.1

7. L-serine deaminase, EC 4.3.1.19
   L-Serine => Ammonium + Pyruvate  (cytosol)
   Genes: WP_027294144.1 or (WP_027296062.1 and WP_044293750.1)

8. D-serine deaminase, EC 4.3.1.18
   D-Serine => Ammonium + Pyruvate  (cytosol)
   Genes: WP_044296380.1

9. L-threonine dehydrogenase, EC 1.1.1.103
   NAD+ + L-Threonine => L-2-Amino-3-oxobutanoate + H+ + NADH  (cytosol)
   Genes: WP_027294999.1 or WP_044292956.1

Genes: WP_027293598.1, WP_044297485.1, WP_044297526.1, WP_027294777.1, WP_044294760.1, WP_052431079.1, WP_027294778.1, WP_044293023.1, WP_027294157.1, WP_044296380.1, WP_027294144.1, WP_027296062.1, WP_044293750.1, WP_027294999.1, WP_044292956.1

Subsystem: Glycine and Serine Metabolism